One subsystem of Model Exported from COBRA Toolbox (hongzhonglu/yeast_GEM_multi_omics_analysis), a genome-scale metabolic model of Saccharomyces cerevisiae S288C: 20 reactions and 21 genes.

reaction | equation | compartment | EC | gene rule | PMID
5'-methylthioadenosine phosphorylase | 5'-S-methyl-5'-thioadenosine + phosphate => adenine + S-methyl-5-thio-alpha-D-ribose 1-phosphate | cytoplasm | - | MEU1 | -
5-methylthioribose-1-phosphate isomerase | S-methyl-5-thio-alpha-D-ribose 1-phosphate <=> S-methyl-5-thio-D-ribulose 1-phosphate | cytoplasm | - | MRI1 | -
5-methylthio-5-deoxy-D-ribulose 1-phosphate dehydratase | S-methyl-5-thio-D-ribulose 1-phosphate => 5-(methylsulfanyl)-2,3-dioxopentyl phosphate + H2O | cytoplasm | - | MDE1 | -
2,3-diketo-5-methylthio-1-phosphopentane degradation reaction | 5-(methylsulfanyl)-2,3-dioxopentyl phosphate + 3 H2O => 4-methylthio-2-oxobutanoate + formate + 6 H+ + phosphate | cytoplasm | - | UTR4 and ADI1 | -
2-keto-4-methylthiobutyrate transamination | 4-methylthio-2-oxobutanoate + L-glutamate => 2-oxoglutarate + L-methionine | cytoplasm | - | BAT1 or BAT2 or ARO8 or ARO9 | -
2-aminobutanoate:2-oxoglutarate aminotransferase | 2-oxobutanoate + L-glutamate <=> 2-oxoglutarate + 2-aminobutanoate | cytoplasm | - | - | -
methionine adenosyltransferase | ATP + H2O + L-methionine => diphosphate + phosphate + S-adenosyl-L-methionine | cytoplasm | - | SAM2 or SAM1 | -
L-methionine:thioredoxin-disulfide S-oxidoreductase | H2O + L-methionine + TRX1 disulphide <=> H+ + TRX1 + L-methionine (S)-S-oxide | cytoplasm | - | MXR1 | -
N-Acyl-Aliphatic-L-Amino Acid Amidohydrolase | H2O + N(alpha)-acetyl-L-methionine <=> acetate + L-methionine | cytoplasm | - | - | -
adenosylhomocysteinase | H2O + S-adenosyl-L-homocysteine => adenosine + L-homocysteine | cytoplasm | - | SAH1 | -
methionine synthase | 5-methyltetrahydrofolate + L-homocysteine => L-methionine + THF | cytoplasm | - | MET6 | -
O4-succinyl-L-homoserine:hydrogen sulfide S-(3-amino-3-carboxypropyl)transferase; O-succinyl-L-homoserine succinate-lyase (adding hydrogen sulfide) | hydrogen sulfide + O-succinyl-L-homoserine <=> L-homocysteine + succinate | cytoplasm | - | STR2 or HSU1 or YML082W | -
O-succinylhomoserine lyase (L-cysteine) | L-cysteine + O-succinyl-L-homoserine <=> H+ + L-cystathionine + succinate | cytoplasm | - | HSU1 or YML082W or CYS3 | -
cystathionine g-lyase | H2O + L-cystathionine => 2-oxobutanoate + ammonium + L-cysteine | cytoplasm | - | CYS3 | -
cystathionine gamma-synthase | L-cysteine + O-acetyl-L-homoserine => acetate + H+ + L-cystathionine | cytoplasm | - | STR2 | -
Amino-Acid N-Acetyltransferase | CoA + H+ + N-acetyl-L-cysteine <=> acetyl-CoA + L-cysteine | cytoplasm | - | - | -
homoserine O-trans-acetylase | acetyl-CoA + L-homoserine => CoA + O-acetyl-L-homoserine | cytoplasm | - | MET2 | -
Iron sulfur cluster assembly protein 2, mitochondrial (Iron sulfur cluster scaffold protein 2) | S-sulfanyl-[L-cysteine desulfurase] + [disordered-form [Fe-S] cluster scaffold protein] => S-sulfanyl-[cysteine desulfurase]-[disordered-form scaffold protein] complex | cytoplasm | - | ISU2 or ISU1 | -
3-Sulfino-L-alanine 4-carboxy-lyase | H2O + 3-sulfino-L-alanine => H+ + L-alanine + sulphite | cytoplasm | - | - | -
L-cysteate bisulfite-lyase (deaminating) | H2O + L-cysteate => ammonium + H+ + pyruvate + sulphite | cytoplasm | - | - | -

Subsystem: Cysteine and methionine metabolism